One subsystem of Lactobacillus plantarum strain TL2766 (Tjmoutinho/Lactobacillus), a genome-scale metabolic model of Lactiplantibacillus plantarum: 3 reactions and 1 gene.
The model file names no subsystems; reactions are grouped by the subsystem or pathway that their identifiers have in BiGG, VMH, KEGG or MetaCyc, so a group may be only a fragment of its pathway.

1. rxn07875, EC 1.2.1.-, 1.2.1.86
   H2O + NAD + Geranial ⇌ NADH + 2 H+ + Geranic acid  (cytosol)
   Genes: 1590_._270_._peg_._2691

2. rxn07876, EC 1.2.1.-
   H2O + NAD + (R)-(+)-Citronellal ⇌ NADH + 2 H+ + Citronellate  (cytosol)
   Genes: 1590_._270_._peg_._2691

3. rxn07885, EC 1.2.1.-
   H2O + NAD + (S)-(-)-Citronellal ⇌ NADH + 2 H+ + Citronellate  (cytosol)
   Genes: 1590_._270_._peg_._2691

Subsystem: Geraniol degradation